Pichia pastoris genome-scale metabolic model (pkocabas80/iPichia2): Pantothenate and CoA Biosynthesis
Organism: Komagataella pastoris
15 reactions and 14 genes.

- h+ + nadph + 2-dehydropantoate → nadp + (r)-pantoate in the mitochondria. 2-dehydropantoate 2-reductase, mitochondrial (EC 1.1.1.169), encoded by COBRAProtein106 [PAS_chr1-1_0432].
- h2o + oxygen + n1-acetylspermine → h2o2 + 3-aminopropanal + n1-acetylspermidine in the cytosol. poylamine oxidase (EC 1.5.3.11), encoded by COBRAProtein776 [PAS_chr3_0922].
- h2o + oxygen + n1-acetylspermidine → h2o2 + 3-aminopropanal + n-acetylputrescine in the cytosol. polyamine oxidase (EC 1.5.3.11), encoded by COBRAProtein776 [PAS_chr3_0922].
- h2o + nad+ + 3-aminopropanal → 2 h+ + nadh + beta-alanine in the cytosol. aldehyde dehydrogenase (3-aminopropanal, NAD) (EC 1.2.1.3), encoded by COBRAProtein378 [PAS_chr2-1_0453].
- atp + beta-alanine + (r)-pantoate → diphosphate + h+ + amp + (r)-pantothenate in the cytosol. pantothenate synthase (EC 6.3.2.1), encoded by COBRAProtein198 [PAS_chr1-4_0198].
- atp + (r)-pantothenate → h+ + adp + d-4'-phosphopantothenate in the cytosol. pantothenate kinase (EC 2.7.1.33), encoded by COBRAProtein82 [PAS_chr1-1_0324].
- ctp + l-cysteine + d-4'-phosphopantothenate → diphosphate + h+ + cmp + n-((r)-4-phosphopantothenoyl)-l-cysteine in the cytosol. phosphopantothenate-cysteine ligase (EC 6.3.2.5), encoded by COBRAProtein511 [PAS_chr2-2_0204].
- h+ + n-((r)-4-phosphopantothenoyl)-l-cysteine → co2 + pantetheine 4'-phosphate in the cytosol. phosphopantothenoylcysteine decarboxylase (EC 4.1.1.36), encoded by COBRAProtein461 [PAS_chr2-1_0871] or COBRAProtein804 [PAS_chr3_1031].
- h+ + atp + pantetheine 4'-phosphate → diphosphate + dephospho-coa in the cytosol. pantetheine-phosphate adenylyltransferase (EC 3.6.1.9), encoded by COBRAProtein838 [PAS_chr4_0023].
- atp + dephospho-coa → h+ + adp + coa in the cytosol. dephospho-CoA kinase (EC 2.7.1.24), encoded by COBRAProtein934 [PAS_chr4_0477].
- dethiobiotin + sulfur ⇌ 2 h+ + biotin in the cytosol. biotin synthase (EC 2.8.1.6), encoded by COBRAProtein122 [PAS_chr1-3_0052].
- h+ + atp + biotin → diphosphate + biotinyl-5'-amp in the cytosol. biotin-[acetyl-CoA-carboxylase] ligase (EC 6.2.1.11, 6.3.4.9, 6.3.4.10, 6.3.4.11), encoded by COBRAProtein694 [PAS_chr3_0569].
- h2o + 5,10-methylenetetrahydrofolate + 3-methyl-2-oxobutanoate → tetrahydrofolate + 2-dehydropantoate in the cytosol. 3-methyl-2-oxobutanoate hydroxymethyltransferase (EC 2.1.2.11), encoded by COBRAProtein799 [PAS_chr3_1012].
- h+ + nadph + 2-dehydropantoate → nadp + (r)-pantoate in the cytosol. 2-dehydropantoate 2-reductase (EC 1.1.1.169), encoded by COBRAProtein1017 [PAS_chr4_0968].
- h2o + oxygen + spermine → h2o2 + 3-aminopropanal + spermidine in the cytosol. poylamine oxidase (EC 1.5.3.16), encoded by COBRAProtein776 [PAS_chr3_0922].